Pentose and glucuronate interconversions in Homo sapiens
Subsystem of blankName (saracardoso/Metabolic_Models), a genome-scale metabolic model of Homo sapiens. It holds 15 reactions and 13 genes.

1. MAR04592, EC 1.1.1.21
   D-xylose + H+ + NADPH <-> NADP+ + xylitol  (cytosol)
   Genes: AKR1B1 or AKR1B10

2. MAR04591, EC 1.1.1.15
   NAD+ + xylitol -> H+ + L-xylulose + NADH  (cytosol)
   Genes: PECR or MECR
   Evidence: PMID 13373783

3. MAR04590, EC 1.1.1.10
   H+ + L-xylulose + NADPH -> NADP+ + xylitol  (cytosol)
   Genes: DCXR
   Evidence: PMID 28341, 4397414, 6821187

4. MAR04593, EC 1.1.1.9
   NAD+ + xylitol -> D-xylulose + H+ + NADH  (cytosol)
   Genes: SORD Closed in the default model.

5. MAR04595, EC 2.7.1.17
   ADP + D-xylulose-5-phosphate + H+ <-> ATP + D-xylulose  (cytosol)
   Genes: XYLB

6. MAR08342
   H+ + L-xylulose + NADH -> L-arabitol + NAD+  (cytosol) Closed in the default model.

7. MAR08353
   3-dehydro-L-gulonate + H+ <-> CO2 + L-xylulose  (cytosol)

8. MAR08341, EC 1.1.1.21, 1.1.1.2
   H+ + L-arabinose + NADPH -> L-arabitol + NADP+  (cytosol)
   Genes: AKR7A2 or AKR1B1 or AKR1A1

9. MAR08344
   glucuronate + H+ + NADPH <-> L-gulonate + NADP+  (endoplasmic reticulum)
   Genes: AKR1A1

10. MAR08352
   3-dehydro-L-gulonate + H+ + NADH <-> L-gulonate + NAD+  (cytosol)
   Genes: CRYL1

11. MAR06537, EC 1.1.1.2
   glucuronate + H+ + NADPH <-> L-gulonate + NADP+  (cytosol)
   Genes: AKR1A1
   Evidence: PMID 1748675

12. MAR08726
   ATP + D-ribulose -> ADP + H+ + ribulose-5-phosphate  (cytosol)
   Genes: RBKS Closed in the default model.

13. MAR08727, EC 2.4.1.117
   H2O + UDP-glucuronate -> D-glucuronate 1-phosphate + 2 H+ + UMP  (cytosol)
   Genes: ALG5

14. MAR08728
   D-glucuronate 1-phosphate + H2O -> glucuronate + Pi  (cytosol)

15. MAR08729, EC 4.1.1.35
   H2O + UDP-glucuronate -> glucuronate + H+ + UDP  (cytosol)
   Genes: UXS1